# Metabolic pathways - Aquibium oceanicum (part 2 of 5)
KEGG pathway meso01100
Organism: Aquibium oceanicum (Prokaryotes > Bacteria > Alphaproteobacteria > Aquibium)
Genes are placed on KEGG's reference pathway by orthology. The organism may not use every step.
Only part of this genome's gene assignments is listed here.

Histidine biosynthesis, PRPP => histidine (module M00026, complete in this genome):
5. N-(5'-Phospho-D-1'-ribulosylformimino)-5-amino-1-(5''-phospho-D-ribosyl)-4-imidazolecarboxamide <=> D-erythro-1-(Imidazol-4-yl)glycerol 3-phosphate. N-(5'-Phospho-D-1'-ribulosylformimino)-5-amino-1-(5''-phospho-D-ribosyl)-4-imidazolecarboxamide + L-Glutamine <=> D-erythro-1-(Imidazol-4-yl)glycerol 3-phosphate + 1-(5'-Phosphoribosyl)-5-amino-4-imidazolecarboxamide + L-Glutamate (R04558, EC 4.3.2.10). Catalysed by imidazole glycerol-phosphate synthase subunit HisF: BSQ44_02025; imidazole glycerol-phosphate synthase subunit HisH: BSQ44_02010.
6. D-erythro-1-(Imidazol-4-yl)glycerol 3-phosphate <=> 3-(Imidazol-4-yl)-2-oxopropyl phosphate. Reaction R03457.
7. 3-(Imidazol-4-yl)-2-oxopropyl phosphate <=> L-Histidinol phosphate. L-Histidinol phosphate + 2-Oxoglutarate <=> 3-(Imidazol-4-yl)-2-oxopropyl phosphate + L-Glutamate (R03243, EC 2.6.1.9). Catalysed by histidinol-phosphate aminotransferase: BSQ44_09405, BSQ44_23190.
8. L-Histidinol phosphate <=> L-Histidinol. Reaction R03013.
9. L-Histidinol <=> L-Histidinal. L-Histidinol + NAD+ <=> L-Histidinal + NADH + H+ (R03012, EC 1.1.1.23). Catalysed by histidinol dehydrogenase: BSQ44_19740.
10. L-Histidinal <=> L-Histidine. L-Histidinal + H2O + NAD+ <=> L-Histidine + NADH + H+ (R01163, EC 1.1.1.23). Catalysed by histidinol dehydrogenase: BSQ44_19740.

Glyoxylate cycle (module M00012, complete in this genome):
1. Acetyl-CoA + Oxaloacetate <=> Citrate. Reaction R00351 (BSQ44_06580, BSQ44_14715, BSQ44_20505, BSQ44_23470, BSQ44_23475), as in step 1 of module M00009.
2. Citrate <=> cis-Aconitate. Reaction R01325 (BSQ44_24670, BSQ44_25230), as in step 2 of module M00009.
3. cis-Aconitate <=> Isocitrate. Reaction R01900 (BSQ44_24670, BSQ44_25230), as in step 2 of module M00009.
4. Isocitrate <=> Glyoxylate. Isocitrate <=> Succinate + Glyoxylate (R00479, EC 4.1.3.1). Catalysed by isocitrate/methylisocitrate lyase: BSQ44_19460.
5. Acetyl-CoA + Glyoxylate <=> (S)-Malate. (S)-Malate + CoA <=> Acetyl-CoA + H2O + Glyoxylate (R00472, EC 2.3.3.9). Catalysed by malate synthase: BSQ44_03540.
6. (S)-Malate <=> Oxaloacetate. Reaction R00342 (BSQ44_00040), as in step 10 of module M00009.

Threonine biosynthesis, aspartate => homoserine => threonine (module M00018, complete in this genome):
1. L-Aspartate <=> 4-Phospho-L-aspartate. Reaction R00480 (BSQ44_22910), as in step 1 of module M00016.
2. 4-Phospho-L-aspartate <=> L-Aspartate 4-semialdehyde. Reaction R02291 (BSQ44_00465), as in step 2 of module M00016.
3. L-Aspartate 4-semialdehyde <=> L-Homoserine. L-Homoserine + NAD+ <=> L-Aspartate 4-semialdehyde + NADH + H+ (R01773, EC 1.1.1.3). Catalysed by homoserine dehydrogenase: BSQ44_14590. Alternatively: L-Homoserine + NADP+ <=> L-Aspartate 4-semialdehyde + NADPH + H+ (R01775, EC 1.1.1.3). Catalysed by homoserine dehydrogenase: BSQ44_14590.
4. L-Homoserine <=> O-Phospho-L-homoserine. ATP + L-Homoserine <=> ADP + O-Phospho-L-homoserine (R01771, EC 2.7.1.39). Catalysed by homoserine kinase type II: BSQ44_07390.
5. O-Phospho-L-homoserine <=> L-Threonine. O-Phospho-L-homoserine + H2O <=> L-Threonine + Orthophosphate (R01466, EC 4.2.3.1). Catalysed by threonine synthase: BSQ44_07430.

Glycine cleavage system (module M00621, complete in this genome):
1. Glycine + Lipoylprotein <=> [Protein]-S8-aminomethyldihydrolipoyllysine + CO2 (R03425, EC 1.4.4.2). Catalysed by glycine cleavage system P protein (glycine dehydrogenase): BSQ44_12135.
2. [Protein]-S8-aminomethyldihydrolipoyllysine + Tetrahydrofolate <=> Dihydrolipoylprotein + 5,10-Methylenetetrahydrofolate + Ammonia (R04125, EC 2.1.2.10). Catalysed by glycine cleavage system T protein (aminomethyltransferase): BSQ44_12145, BSQ44_23655.
3. Dihydrolipoylprotein <=> Lipoylprotein. Dihydrolipoylprotein + NAD+ <=> Lipoylprotein + NADH + H+ (R03815, EC 1.8.1.4). Catalysed by dihydrolipoyl dehydrogenase: BSQ44_00920, BSQ44_15295, BSQ44_21040.
4. From the substrate of step 2: Glycine + Tetrahydrofolate <=> Ammonia + 5,10-Methylenetetrahydrofolate. Glycine + Tetrahydrofolate + NAD+ <=> 5,10-Methylenetetrahydrofolate + Ammonia + CO2 + NADH + H+ (R01221, EC 1.4.1.27). Catalysed by glycine cleavage system P protein (glycine dehydrogenase): BSQ44_12135; dihydrolipoyl dehydrogenase: BSQ44_00920, BSQ44_15295, BSQ44_21040; glycine cleavage system T protein (aminomethyltransferase): BSQ44_12145, BSQ44_23655; glycine cleavage system H protein: BSQ44_12140.

Leucine biosynthesis, 2-oxoisovalerate => 2-oxoisocaproate (module M00432, complete in this genome):
1. 3-Methyl-2-oxobutanoic acid + Acetyl-CoA <=> alpha-Isopropylmalate. alpha-Isopropylmalate + CoA <=> Acetyl-CoA + 3-Methyl-2-oxobutanoic acid + H2O (R01213, EC 2.3.3.13). Catalysed by 2-isopropylmalate synthase: BSQ44_10395, BSQ44_18790.
2. alpha-Isopropylmalate => (2R,3S)-3-Isopropylmalate. alpha-Isopropylmalate <=> 2-Isopropylmaleate + H2O (R03968, EC 4.2.1.33). Catalysed by 3-isopropylmalate/(R)-2-methylmalate dehydratase large subunit: BSQ44_00660, BSQ44_09525; 3-isopropylmalate/(R)-2-methylmalate dehydratase small subunit: BSQ44_01785, BSQ44_09520. Then: (2R,3S)-3-Isopropylmalate <=> 2-Isopropylmaleate + H2O (R04001, EC 4.2.1.33). Catalysed by 3-isopropylmalate/(R)-2-methylmalate dehydratase large subunit: BSQ44_00660, BSQ44_09525; 3-isopropylmalate/(R)-2-methylmalate dehydratase small subunit: BSQ44_01785, BSQ44_09520.
3. (2R,3S)-3-Isopropylmalate <=> 4-Methyl-2-oxopentanoate. (2R,3S)-3-Isopropylmalate + NAD+ <=> (2S)-2-Isopropyl-3-oxosuccinate + NADH + H+ (R04426, EC 1.1.1.85). Catalysed by 3-isopropylmalate dehydrogenase: BSQ44_01770. Then: 4-Methyl-2-oxopentanoate + CO2 <=> (2S)-2-Isopropyl-3-oxosuccinate (R01652). Non-enzymatic.

Fatty acid biosynthesis, initiation (module M00082, complete in this genome):
1. Acetyl-CoA <=> Malonyl-CoA. ATP + Acetyl-CoA + HCO3- <=> ADP + Orthophosphate + Malonyl-CoA (R00742, EC 6.4.1.2). Catalysed by acetyl-CoA carboxylase, biotin carboxylase subunit: BSQ44_11750; acetyl-CoA carboxylase carboxyl transferase subunit alpha: BSQ44_23330; acetyl-CoA carboxylase carboxyl transferase subunit beta: BSQ44_05430; acetyl-CoA carboxylase biotin carboxyl carrier protein: BSQ44_11755.
2. Malonyl-CoA <=> Malonyl-[acyl-carrier protein]. Malonyl-CoA + Acyl-carrier protein <=> CoA + Malonyl-[acyl-carrier protein] (R01626, EC 2.3.1.39). Catalysed by [acyl-carrier-protein] S-malonyltransferase: BSQ44_10640.
3. From the substrate of step 1: Acetyl-CoA <=> Acetyl-[acyl-carrier protein]. Reaction R01624.
4. Acetyl-[acyl-carrier protein] + Malonyl-[acyl-carrier protein] <=> Acetoacetyl-[acp]. Reaction R04355 (BSQ44_03015, BSQ44_10655, BSQ44_17390, BSQ44_17395), as in step 1 of module M00083.
* Alternative to steps 3-4: Acetyl-CoA + Malonyl-[acyl-carrier protein] <=> Acetoacetyl-[acp]. Acetyl-CoA + Malonyl-[acyl-carrier protein] <=> Acetoacetyl-[acp] + CoA + CO2 (R10707, EC 2.3.1.180). Catalysed by 3-oxoacyl-[acyl-carrier-protein] synthase III: BSQ44_17495.

Lipoic acid biosynthesis, plants and bacteria, octanoyl-ACP => dihydrolipoyl-E2/H (module M00881, complete in this genome):
1. Octanoyl-[acp] <=> [Lipoyl-carrier protein E2]-N6-octanoyl-L-lysine. Octanoyl-[acp] + Lipoyl-carrier protein E2 <=> [Lipoyl-carrier protein E2]-N6-octanoyl-L-lysine + Acyl-carrier protein (R12427, EC 2.3.1.181). Catalysed by lipoyl(octanoyl) transferase: BSQ44_12570.
2. [Lipoyl-carrier protein E2]-N6-octanoyl-L-lysine <=> Enzyme N6-(dihydrolipoyl)lysine. [Lipoyl-carrier protein E2]-N6-octanoyl-L-lysine + [Fe-S] cluster scaffold protein carrying a [4Fe-4S]2+ cluster + 2 S-Adenosyl-L-methionine + 2 Reduced [2Fe-2S] ferredoxin + 8 H+ <=> Enzyme N6-(dihydrolipoyl)lysine + [Fe-S] cluster scaffold protein + 2 Hydrogen sulfide + 4 Fe2+ + 2 L-Methionine + 2 5'-Deoxyadenosine + 2 Oxidized [2Fe-2S] ferredoxin (R12423, EC 2.8.1.8). Catalysed by lipoyl synthase: BSQ44_15245.
3. From the substrate of step 1: Octanoyl-[acp] <=> [Glycine cleavage system H]-N6-octanoyl-L-lysine. Octanoyl-[acp] + Glycine cleavage system H <=> [Glycine cleavage system H]-N6-octanoyl-L-lysine + Acyl-carrier protein (R12428, EC 2.3.1.181). Catalysed by lipoyl(octanoyl) transferase: BSQ44_12570.
4. [Glycine cleavage system H]-N6-octanoyl-L-lysine <=> Dihydrolipoylprotein. [Glycine cleavage system H]-N6-octanoyl-L-lysine + [Fe-S] cluster scaffold protein carrying a [4Fe-4S]2+ cluster + 2 S-Adenosyl-L-methionine + 2 Reduced [2Fe-2S] ferredoxin + 8 H+ <=> Dihydrolipoylprotein + [Fe-S] cluster scaffold protein + 2 Hydrogen sulfide + 4 Fe2+ + 2 L-Methionine + 2 5'-Deoxyadenosine + 2 Oxidized [2Fe-2S] ferredoxin (R12424, EC 2.8.1.8). Catalysed by lipoyl synthase: BSQ44_15245.

Serine biosynthesis, glycerate-3P => serine (module M00020, complete in this genome):
1. 3-Phospho-D-glycerate <=> 3-Phosphonooxypyruvate. 3-Phospho-D-glycerate + NAD+ <=> 3-Phosphonooxypyruvate + NADH + H+ (R01513, EC 1.1.1.95). Catalysed by D-3-phosphoglycerate dehydrogenase / 2-oxoglutarate reductase: BSQ44_01075, BSQ44_23830.
2. 3-Phosphonooxypyruvate <=> O-Phospho-L-serine. O-Phospho-L-serine + 2-Oxoglutarate <=> 3-Phosphonooxypyruvate + L-Glutamate (R04173, EC 2.6.1.52). Catalysed by phosphoserine aminotransferase: BSQ44_23840.
3. O-Phospho-L-serine <=> L-Serine. O-Phospho-L-serine + H2O <=> L-Serine + Orthophosphate (R00582, EC 3.1.3.3). Catalysed by phosphoserine phosphatase: BSQ44_13535.

Propanoyl-CoA metabolism, propanoyl-CoA => succinyl-CoA (module M00741, complete in this genome):
1. Propanoyl-CoA <=> (S)-Methylmalonyl-CoA. ATP + Propanoyl-CoA + HCO3- <=> ADP + Orthophosphate + (S)-Methylmalonyl-CoA (R01859, EC 6.4.1.3). Catalysed by propionyl-CoA carboxylase alpha subunit: BSQ44_14045; propionyl-CoA carboxylase beta subunit: BSQ44_14115.
2. (S)-Methylmalonyl-CoA <=> (R)-Methylmalonyl-CoA. (R)-Methylmalonyl-CoA <=> (S)-Methylmalonyl-CoA (R02765, EC 5.1.99.1). Catalysed by methylmalonyl-CoA/ethylmalonyl-CoA epimerase: BSQ44_12540.
3. (R)-Methylmalonyl-CoA <=> Succinyl-CoA (R00833, EC 5.4.99.2). Catalysed by methylmalonyl-CoA mutase: BSQ44_08995, BSQ44_09000.

Betaine biosynthesis, choline => betaine (module M00555, complete in this genome):
1. Choline <=> Betaine aldehyde. Choline + Acceptor <=> Betaine aldehyde + Reduced acceptor (R01025, EC 1.1.99.1). Catalysed by choline dehydrogenase: BSQ44_08910.
2. Betaine aldehyde <=> Betaine. Betaine aldehyde + NAD+ + H2O <=> Betaine + NADH + 2 H+ (R02565, EC 1.2.1.8). Catalysed by betaine-aldehyde dehydrogenase: BSQ44_08905, BSQ44_24720. Alternatively: Betaine aldehyde + NADP+ + H2O <=> Betaine + NADPH + 2 H+ (R02566, EC 1.2.1.8). Catalysed by betaine-aldehyde dehydrogenase: BSQ44_08905, BSQ44_24720.

Phosphatidylcholine (PC) biosynthesis, PE => PC (module M00091, complete in this genome):
1. Phosphatidylethanolamine <=> Phosphatidyl-N-methylethanolamine. S-Adenosyl-L-methionine + Phosphatidylethanolamine <=> S-Adenosyl-L-homocysteine + Phosphatidyl-N-methylethanolamine (R02056, EC 2.1.1.17). Catalysed by phosphatidylethanolamine/phosphatidyl-N-methylethanolamine N-methyltransferase: BSQ44_02165, BSQ44_26200.
2. Phosphatidyl-N-methylethanolamine <=> Phosphatidyl-N-dimethylethanolamine. S-Adenosyl-L-methionine + Phosphatidyl-N-methylethanolamine <=> S-Adenosyl-L-homocysteine + Phosphatidyl-N-dimethylethanolamine (R03424, EC 2.1.1.71). Catalysed by phosphatidylethanolamine/phosphatidyl-N-methylethanolamine N-methyltransferase: BSQ44_02165, BSQ44_26200.
3. Phosphatidyl-N-dimethylethanolamine <=> Phosphatidylcholine. S-Adenosyl-L-methionine + Phosphatidyl-N-dimethylethanolamine <=> S-Adenosyl-L-homocysteine + Phosphatidylcholine (R01320, EC 2.1.1.71). Catalysed by phosphatidylethanolamine/phosphatidyl-N-methylethanolamine N-methyltransferase: BSQ44_02165, BSQ44_26200.

Phosphatidylethanolamine (PE) biosynthesis, PA => PS => PE (module M00093, complete in this genome):
1. Phosphatidate <=> CDP-diacylglycerol. CTP + Phosphatidate <=> Diphosphate + CDP-diacylglycerol (R01799, EC 2.7.7.41). Catalysed by phosphatidate cytidylyltransferase: BSQ44_06060, BSQ44_14755.
2. CDP-diacylglycerol <=> Phosphatidylserine. CDP-diacylglycerol + L-Serine <=> CMP + Phosphatidylserine (R01800, EC 2.7.8.8). Catalysed by CDP-diacylglycerol---serine O-phosphatidyltransferase: BSQ44_10490.
3. Phosphatidylserine <=> Phosphatidylethanolamine. Phosphatidylserine <=> Phosphatidylethanolamine + CO2 (R02055, EC 4.1.1.65). Catalysed by phosphatidylserine decarboxylase: BSQ44_10485.

Adenine ribonucleotide biosynthesis, IMP => ADP,ATP (module M00049, complete in this genome):
1. IMP <=> N6-(1,2-Dicarboxyethyl)-AMP. GTP + IMP + L-Aspartate <=> GDP + Orthophosphate + N6-(1,2-Dicarboxyethyl)-AMP (R01135, EC 6.3.4.4). Catalysed by adenylosuccinate synthase: BSQ44_00090.
2. N6-(1,2-Dicarboxyethyl)-AMP <=> AMP. Reaction R01083.
3. AMP <=> ADP. ATP + AMP <=> 2 ADP (R00127, EC 2.7.4.3). Catalysed by adenylate kinase: BSQ44_16130.
4. ADP <=> ATP. Reaction R00331.

CAM (Crassulacean acid metabolism), light (module M00169, complete in this genome):
1. (S)-Malate <=> Pyruvate + CO2. (S)-Malate + NADP+ <=> Pyruvate + CO2 + NADPH + H+ (R00216, EC 1.1.1.40). Catalysed by malate dehydrogenase (oxaloacetate-decarboxylating)(NADP+): BSQ44_02470, BSQ44_13640.
2. Pyruvate <=> Phosphoenolpyruvate. ATP + Pyruvate + Orthophosphate <=> AMP + Phosphoenolpyruvate + Diphosphate (R00206, EC 2.7.9.1). Catalysed by pyruvate, orthophosphate dikinase: BSQ44_07550.

Glycogen degradation, glycogen => glucose-6P (module M00855, complete in this genome):
1. Starch <=> D-Glucose 1-phosphate. Starch + Orthophosphate <=> Amylose + D-Glucose 1-phosphate (R02111, EC 2.4.1.1). Catalysed by glycogen phosphorylase: BSQ44_08490; 4-alpha-glucanotransferase: BSQ44_02385.
2. D-Glucose 1-phosphate <=> D-Glucose 6-phosphate (R08639, EC 5.4.2.2). Catalysed by phosphoglucomutase: BSQ44_08505; phosphomannomutase / phosphoglucomutase: BSQ44_01135.

Photorespiration (module M00532, partly present):
1. D-Ribulose 1,5-bisphosphate <=> 2-Phosphoglycolate + 3-Phospho-D-glycerate. Reaction R03140.
2. 2-Phosphoglycolate <=> Glycolate. 2-Phosphoglycolate + H2O <=> Glycolate + Orthophosphate (R01334, EC 3.1.3.18). Catalysed by phosphoglycolate phosphatase: BSQ44_14455, BSQ44_20760, BSQ44_22100.
3. Glycolate + Oxygen <=> Glyoxylate + Hydrogen peroxide (R00475, EC 1.1.3.15). Catalysed by glycolate dehydrogenase FAD-linked subunit: BSQ44_19220; glycolate dehydrogenase FAD-binding subunit: BSQ44_19205.
4. Hydrogen peroxide => Oxygen. 2 Hydrogen peroxide <=> Oxygen + 2 H2O (R00009, EC 1.11.1.6). Catalysed by catalase: BSQ44_21485.
5. From the product of step 3: Glyoxylate + L-Glutamate <=> 2-Oxoglutarate + Glycine. Glycine + 2-Oxoglutarate <=> Glyoxylate + L-Glutamate (R00372, EC 2.6.1.44). Catalysed by alanine-glyoxylate transaminase / serine-glyoxylate transaminase / serine-pyruvate transaminase: BSQ44_05935.
* Alternative to step 5: Glyoxylate <=> Glycine. L-Alanine + Glyoxylate <=> Pyruvate + Glycine (R00369, EC 2.6.1.44). Catalysed by alanine-glyoxylate transaminase / serine-glyoxylate transaminase / serine-pyruvate transaminase: BSQ44_05935.
6. Glycine <=> L-Serine. 5,10-Methylenetetrahydrofolate + Glycine + H2O <=> Tetrahydrofolate + L-Serine (R00945, EC 2.1.2.1). Catalysed by glycine hydroxymethyltransferase: glyA (BSQ44_17610).
7. L-Serine + Glyoxylate <=> Hydroxypyruvate + Glycine (R00588, EC 2.6.1.45). Catalysed by alanine-glyoxylate transaminase / serine-glyoxylate transaminase / serine-pyruvate transaminase: BSQ44_05935.
8. Hydroxypyruvate <=> D-Glycerate. D-Glycerate + NAD+ <=> Hydroxypyruvate + NADH + H+ (R01388, EC 1.1.1.26, 1.1.1.81). Catalysed by glyoxylate reductase: BSQ44_03095; glyoxylate/hydroxypyruvate reductase: BSQ44_02635. Alternatively: D-Glycerate + NADP+ <=> Hydroxypyruvate + NADPH + H+ (R01392, EC 1.1.1.79, 1.1.1.81). Catalysed by glyoxylate/hydroxypyruvate reductase: BSQ44_02635.
9. D-Glycerate <=> 3-Phospho-D-glycerate. Reaction R01514.
10. From the product of step 7: Glycine <=> Ammonia. Reaction R01221 (BSQ44_12135, BSQ44_00920, BSQ44_15295, BSQ44_21040, BSQ44_12145, BSQ44_23655, BSQ44_12140), as in step 4 of module M00621.

Leucine degradation, leucine => acetoacetate + acetyl-CoA (module M00036, partly present):
1. L-Leucine <=> 4-Methyl-2-oxopentanoate. L-Leucine + 2-Oxoglutarate <=> 4-Methyl-2-oxopentanoate + L-Glutamate (R01090, EC 2.6.1.42). Catalysed by branched-chain amino acid aminotransferase: BSQ44_09025, BSQ44_18285, BSQ44_18535.
2. 4-Methyl-2-oxopentanoate + Enzyme N6-(lipoyl)lysine => [Dihydrolipoyllysine-residue (2-methylpropanoyl)transferase] S-(3-methylbutanoyl)dihydrolipoyllysine. 4-Methyl-2-oxopentanoate + Thiamin diphosphate <=> 3-Methyl-1-hydroxybutyl-ThPP + CO2 (R07601, EC 1.2.4.4). Catalysed by 2-oxoisovalerate dehydrogenase E1 component subunit beta: BSQ44_21030. Then: 3-Methyl-1-hydroxybutyl-ThPP + Enzyme N6-(lipoyl)lysine <=> [Dihydrolipoyllysine-residue (2-methylpropanoyl)transferase] S-(3-methylbutanoyl)dihydrolipoyllysine + Thiamin diphosphate (R07602, EC 1.2.4.4). Catalysed by 2-oxoisovalerate dehydrogenase E1 component subunit beta: BSQ44_21030.
3. [Dihydrolipoyllysine-residue (2-methylpropanoyl)transferase] S-(3-methylbutanoyl)dihydrolipoyllysine <=> 3-Methylbutanoyl-CoA + Enzyme N6-(dihydrolipoyl)lysine. 3-Methylbutanoyl-CoA + Enzyme N6-(dihydrolipoyl)lysine <=> CoA + [Dihydrolipoyllysine-residue (2-methylpropanoyl)transferase] S-(3-methylbutanoyl)dihydrolipoyllysine (R04097, EC 2.3.1.168). Catalysed by 2-oxoisovalerate dehydrogenase E2 component (dihydrolipoyl transacylase): BSQ44_21035.
4. Enzyme N6-(dihydrolipoyl)lysine <=> Enzyme N6-(lipoyl)lysine. Reaction R07618 (BSQ44_00920, BSQ44_15295, BSQ44_21040), as in step 6 of module M00009.
5. From the product of step 3: 3-Methylbutanoyl-CoA <=> 3-Methylcrotonyl-CoA. 3-Methylbutanoyl-CoA + FAD <=> 3-Methylcrotonyl-CoA + FADH2 (R04095, EC 1.3.8.7). Catalysed by acyl-CoA dehydrogenase: BSQ44_04120, BSQ44_04265, BSQ44_04445, BSQ44_12035, BSQ44_21950, BSQ44_22230, BSQ44_22640.
6. 3-Methylcrotonyl-CoA <=> 3-Methylglutaconyl-CoA. ATP + 3-Methylcrotonyl-CoA + HCO3- <=> ADP + Orthophosphate + 3-Methylglutaconyl-CoA (R04138, EC 6.4.1.4). Catalysed by 3-methylcrotonyl-CoA carboxylase alpha subunit: BSQ44_09360.
7. 3-Methylglutaconyl-CoA <=> (S)-3-Hydroxy-3-methylglutaryl-CoA. Reaction R02085.
8. (S)-3-Hydroxy-3-methylglutaryl-CoA <=> Acetoacetate. (S)-3-Hydroxy-3-methylglutaryl-CoA <=> Acetyl-CoA + Acetoacetate (R01360, EC 4.1.3.4). Catalysed by hydroxymethylglutaryl-CoA lyase: BSQ44_21935.

Pimeloyl-ACP biosynthesis, BioC-BioH pathway, malonyl-ACP => pimeloyl-ACP (module M00572, partly present):
1. Malonyl-[acyl-carrier protein] <=> Malonyl-[acp] methyl ester. Reaction R09543.
2. Malonyl-[acp] methyl ester <=> 3-Ketoglutaryl-[acp] methyl ester. Malonyl-[acp] methyl ester + Malonyl-[acyl-carrier protein] <=> 3-Ketoglutaryl-[acp] methyl ester + CO2 + Acyl-carrier protein (R10115, EC 2.3.1.179, 2.3.1.41). Catalysed by 3-oxoacyl-[acyl-carrier-protein] synthase I: BSQ44_03015; 3-oxoacyl-[acyl-carrier-protein] synthase II: BSQ44_10655, BSQ44_17390, BSQ44_17395.
3. 3-Ketoglutaryl-[acp] methyl ester <=> 3-Hydroxyglutaryl-[acp] methyl ester. 3-Ketoglutaryl-[acp] methyl ester + NADPH + H+ <=> 3-Hydroxyglutaryl-[acp] methyl ester + NADP+ (R10116, EC 1.1.1.100). Catalysed by 3-oxoacyl-[acyl-carrier protein] reductase: BSQ44_04270, BSQ44_10645, BSQ44_12655, fabG.
4. 3-Hydroxyglutaryl-[acp] methyl ester <=> Enoylglutaryl-[acp] methyl ester. 3-Hydroxyglutaryl-[acp] methyl ester <=> Enoylglutaryl-[acp] methyl ester + H2O (R10117, EC 4.2.1.59). Catalysed by 3-hydroxyacyl-[acyl-carrier-protein] dehydratase: BSQ44_14735.
5. Enoylglutaryl-[acp] methyl ester <=> Glutaryl-[acp] methyl ester. Enoylglutaryl-[acp] methyl ester + NADPH + H+ <=> Glutaryl-[acp] methyl ester + NADP+ (R10118, EC 1.3.1.10). Catalysed by enoyl-[acyl-carrier protein] reductase I: BSQ44_03020, BSQ44_07245.
6. Glutaryl-[acp] methyl ester <=> 3-Ketopimeloyl-[acp] methyl ester. Glutaryl-[acp] methyl ester + Malonyl-[acyl-carrier protein] <=> 3-Ketopimeloyl-[acp] methyl ester + CO2 + Acyl-carrier protein (R10119, EC 2.3.1.179, 2.3.1.41). Catalysed by 3-oxoacyl-[acyl-carrier-protein] synthase I: BSQ44_03015; 3-oxoacyl-[acyl-carrier-protein] synthase II: BSQ44_10655, BSQ44_17390, BSQ44_17395.
7. 3-Ketopimeloyl-[acp] methyl ester <=> 3-Hydroxypimeloyl-[acp] methyl ester. 3-Ketopimeloyl-[acp] methyl ester + NADPH + H+ <=> 3-Hydroxypimeloyl-[acp] methyl ester + NADP+ (R10120, EC 1.1.1.100). Catalysed by 3-oxoacyl-[acyl-carrier protein] reductase: BSQ44_04270, BSQ44_10645, BSQ44_12655, fabG.
8. 3-Hydroxypimeloyl-[acp] methyl ester <=> Enoylpimeloyl-[acp] methyl ester. 3-Hydroxypimeloyl-[acp] methyl ester <=> Enoylpimeloyl-[acp] methyl ester + H2O (R10121, EC 4.2.1.59). Catalysed by 3-hydroxyacyl-[acyl-carrier-protein] dehydratase: BSQ44_14735.
9. Enoylpimeloyl-[acp] methyl ester <=> Pimeloyl-[acyl-carrier protein] methyl ester. Enoylpimeloyl-[acp] methyl ester + NADPH + H+ <=> Pimeloyl-[acyl-carrier protein] methyl ester + NADP+ (R10122, EC 1.3.1.10). Catalysed by enoyl-[acyl-carrier protein] reductase I: BSQ44_03020, BSQ44_07245.
10. Pimeloyl-[acyl-carrier protein] methyl ester <=> Pimeloyl-[acyl-carrier protein]. Reaction R09725.

Reductive pentose phosphate cycle (Calvin cycle) (module M00165, partly present):
1. CO2 + D-Ribulose 1,5-bisphosphate <=> 3-Phospho-D-glycerate. Reaction R00024.
2. 3-Phospho-D-glycerate <=> 3-Phospho-D-glyceroyl phosphate. Reaction R01512 (BSQ44_01215), as in step 7 of module M00001.
3. 3-Phospho-D-glyceroyl phosphate <=> D-Glyceraldehyde 3-phosphate. Reaction R01061 (BSQ44_01225, BSQ44_04110), as in step 6 of module M00001. Alternatively: Reaction R01063 (BSQ44_04110), as in step 6 of module M00001.
4. D-Glyceraldehyde 3-phosphate <=> Glycerone phosphate. Reaction R01015 (BSQ44_13860), as in step 5 of module M00001.
5. D-Glyceraldehyde 3-phosphate + Glycerone phosphate <=> D-Fructose 1,6-bisphosphate. Reaction R01068 (BSQ44_01205), as in step 4 of module M00001.
6. D-Fructose 1,6-bisphosphate <=> D-Fructose 6-phosphate. Reaction R00762 (BSQ44_14575), as in step 8 of module M00003.
7. D-Fructose 6-phosphate + D-Glyceraldehyde 3-phosphate <=> D-Erythrose 4-phosphate + D-Xylulose 5-phosphate. Reaction R01067.
8. D-Erythrose 4-phosphate + Glycerone phosphate <=> Sedoheptulose 1,7-bisphosphate. Sedoheptulose 1,7-bisphosphate <=> Glycerone phosphate + D-Erythrose 4-phosphate (R01829, EC 4.1.2.13). Catalysed by fructose-bisphosphate aldolase, class I: BSQ44_01205.
9. From the product of step 7: D-Erythrose 4-phosphate + D-Fructose 6-phosphate <=> Sedoheptulose 7-phosphate + D-Glyceraldehyde 3-phosphate. Reaction R08575.
10. From the product of step 8: Sedoheptulose 1,7-bisphosphate <=> Sedoheptulose 7-phosphate. Sedoheptulose 1,7-bisphosphate + H2O <=> Sedoheptulose 7-phosphate + Orthophosphate (R01845, EC 3.1.3.11, 3.1.3.37). Catalysed by fructose-1,6-bisphosphatase II / sedoheptulose-1,7-bisphosphatase: BSQ44_14575.
11. Sedoheptulose 7-phosphate + D-Glyceraldehyde 3-phosphate <=> D-Ribose 5-phosphate + D-Xylulose 5-phosphate. Reaction R01641.
12. D-Ribose 5-phosphate <=> D-Ribulose 5-phosphate. Reaction R01056.
13. From the product of step 11: D-Xylulose 5-phosphate <=> D-Ribulose 5-phosphate. Reaction R01529.
14. D-Ribulose 5-phosphate <=> D-Ribulose 1,5-bisphosphate. Reaction R01523.

C5 isoprenoid biosynthesis, non-mevalonate pathway (module M00096, partly present):
1. D-Glyceraldehyde 3-phosphate + Pyruvate <=> 1-Deoxy-D-xylulose 5-phosphate. Pyruvate + D-Glyceraldehyde 3-phosphate <=> 1-Deoxy-D-xylulose 5-phosphate + CO2 (R05636, EC 2.2.1.7). Catalysed by 1-deoxy-D-xylulose-5-phosphate synthase: BSQ44_07305.
2. 1-Deoxy-D-xylulose 5-phosphate <=> 2-C-Methyl-D-erythritol 4-phosphate. Reaction R05688.
3. 2-C-Methyl-D-erythritol 4-phosphate <=> 4-(Cytidine 5'-diphospho)-2-C-methyl-D-erythritol. 2-C-Methyl-D-erythritol 4-phosphate + CTP <=> 4-(Cytidine 5'-diphospho)-2-C-methyl-D-erythritol + Diphosphate (R05633, EC 2.7.7.60). Catalysed by 2-C-methyl-D-erythritol 4-phosphate cytidylyltransferase / 2-C-methyl-D-erythritol 2,4-cyclodiphosphate synthase: ispDF (BSQ44_15230).
4. 4-(Cytidine 5'-diphospho)-2-C-methyl-D-erythritol <=> 2-Phospho-4-(cytidine 5'-diphospho)-2-C-methyl-D-erythritol. 4-(Cytidine 5'-diphospho)-2-C-methyl-D-erythritol + ATP <=> 2-Phospho-4-(cytidine 5'-diphospho)-2-C-methyl-D-erythritol + ADP (R05634, EC 2.7.1.148). Catalysed by 4-diphosphocytidyl-2-C-methyl-D-erythritol kinase: BSQ44_07150.
5. 2-Phospho-4-(cytidine 5'-diphospho)-2-C-methyl-D-erythritol <=> 2-C-Methyl-D-erythritol 2,4-cyclodiphosphate. 2-Phospho-4-(cytidine 5'-diphospho)-2-C-methyl-D-erythritol <=> 2-C-Methyl-D-erythritol 2,4-cyclodiphosphate + CMP (R05637, EC 4.6.1.12). Catalysed by 2-C-methyl-D-erythritol 4-phosphate cytidylyltransferase / 2-C-methyl-D-erythritol 2,4-cyclodiphosphate synthase: ispDF.
6. 2-C-Methyl-D-erythritol 2,4-cyclodiphosphate <=> 1-Hydroxy-2-methyl-2-butenyl 4-diphosphate. 2-C-Methyl-D-erythritol 2,4-cyclodiphosphate + 2 Reduced ferredoxin <=> 1-Hydroxy-2-methyl-2-butenyl 4-diphosphate + H2O + 2 Oxidized ferredoxin (R08689, EC 1.17.7.1). Catalysed by (E)-4-hydroxy-3-methylbut-2-enyl-diphosphate synthase: BSQ44_25045. Alternatively: 1-Hydroxy-2-methyl-2-butenyl 4-diphosphate + H2O + Oxidized flavodoxin <=> 2-C-Methyl-D-erythritol 2,4-cyclodiphosphate + Reduced flavodoxin (R10859, EC 1.17.7.3). Catalysed by (E)-4-hydroxy-3-methylbut-2-enyl-diphosphate synthase: BSQ44_25045.
7. 1-Hydroxy-2-methyl-2-butenyl 4-diphosphate <=> Isopentenyl diphosphate. 1-Hydroxy-2-methyl-2-butenyl 4-diphosphate + 2 Reduced ferredoxin + 2 H+ <=> Isopentenyl diphosphate + 2 Oxidized ferredoxin + H2O (R05884, EC 1.17.7.4). Catalysed by 4-hydroxy-3-methylbut-2-en-1-yl diphosphate reductase: BSQ44_07385.
8. Isopentenyl diphosphate <=> Dimethylallyl diphosphate. Reaction R01123.

Adenine ribonucleotide degradation, AMP => Urate (module M00958, partly present):
1. AMP <=> IMP. Reaction R00181.
2. IMP <=> Inosine. IMP + H2O <=> Inosine + Orthophosphate (R01126, EC 3.1.3.5). Catalysed by 5'/3'-nucleotidase: BSQ44_14370.
3. From the substrate of step 1: AMP <=> Adenosine. AMP + H2O <=> Adenosine + Orthophosphate (R00183, EC 3.1.3.5). Catalysed by 5'/3'-nucleotidase: BSQ44_14370.
4. Adenosine <=> Inosine. Adenosine + H2O <=> Inosine + Ammonia (R01560, EC 3.5.4.4). Catalysed by adenosine deaminase: BSQ44_02900; purine-nucleoside/S-methyl-5'-thioadenosine phosphorylase / adenosine deaminase: BSQ44_18360.
5. Inosine <=> Hypoxanthine. Inosine + Orthophosphate <=> Hypoxanthine + alpha-D-Ribose 1-phosphate (R01863, EC 2.4.2.1). Catalysed by purine-nucleoside phosphorylase: BSQ44_02945; purine-nucleoside phosphorylase: BSQ44_12775; purine-nucleoside/S-methyl-5'-thioadenosine phosphorylase / adenosine deaminase: BSQ44_18360.
6. Hypoxanthine <=> Xanthine. Hypoxanthine + NAD+ + H2O <=> Xanthine + NADH + H+ (R01768, EC 1.17.1.4). Catalysed by xanthine dehydrogenase YagR molybdenum-binding subunit: BSQ44_07605; xanthine dehydrogenase YagT iron-sulfur-binding subunit: BSQ44_02905, BSQ44_07595.
7. Xanthine <=> Urate. Xanthine + NAD+ + H2O <=> Urate + NADH + H+ (R02103, EC 1.17.1.4). Catalysed by xanthine dehydrogenase YagR molybdenum-binding subunit: BSQ44_07605; xanthine dehydrogenase YagT iron-sulfur-binding subunit: BSQ44_02905, BSQ44_07595.

Tyrosine degradation, tyrosine => homogentisate (module M00044, partly present):
1. L-Tyrosine <=> 3-(4-Hydroxyphenyl)pyruvate. L-Tyrosine + 2-Oxoglutarate <=> 3-(4-Hydroxyphenyl)pyruvate + L-Glutamate (R00734, EC 2.6.1.1, 2.6.1.9). Catalysed by aspartate aminotransferase: BSQ44_14480; histidinol-phosphate aminotransferase: BSQ44_09405, BSQ44_23190.
2. 3-(4-Hydroxyphenyl)pyruvate <=> Homogentisate. 3-(4-Hydroxyphenyl)pyruvate + Oxygen <=> Homogentisate + CO2 (R02521, EC 1.13.11.27). Catalysed by 4-hydroxyphenylpyruvate dioxygenase: BSQ44_18885.
3. Homogentisate <=> 4-Maleylacetoacetate. Homogentisate + Oxygen <=> 4-Maleylacetoacetate (R02519, EC 1.13.11.5). Catalysed by homogentisate 1,2-dioxygenase: BSQ44_02505.
4. 4-Maleylacetoacetate <=> 4-Fumarylacetoacetate (R03181, EC 5.2.1.2). Catalysed by maleylacetoacetate isomerase: BSQ44_17870.
5. 4-Fumarylacetoacetate <=> Acetoacetate + Fumarate. Acetoacetate + Fumarate <=> 4-Fumarylacetoacetate + H2O (R01364, EC 3.7.1.2). Catalysed by fumarylacetoacetate (FAA) hydrolase: BSQ44_13020, BSQ44_18910.

Betaine degradation, bacteria, betaine => pyruvate (module M00975, partly present):
1. Betaine <=> N,N-Dimethylglycine. Reaction R13016.
2. N,N-Dimethylglycine <=> Sarcosine. N,N-Dimethylglycine + Tetrahydrofolate + Electron-transferring flavoprotein <=> Sarcosine + 5,10-Methylenetetrahydrofolate + Reduced electron-transferring flavoprotein (R01565, EC 1.5.8.4). Catalysed by dimethylglycine dehydrogenase: BSQ44_15470, BSQ44_15795.
3. Sarcosine <=> Glycine. Sarcosine + H2O + Oxygen <=> Glycine + Formaldehyde + Hydrogen peroxide (R00610, EC 1.5.3.1). Catalysed by sarcosine oxidase, subunit alpha: BSQ44_02110, BSQ44_22265; sarcosine oxidase, subunit beta: BSQ44_02120, BSQ44_22280; sarcosine oxidase, subunit delta: BSQ44_02115; sarcosine oxidase, subunit gamma: BSQ44_02105, BSQ44_22260. Alternatively: Sarcosine + Tetrahydrofolate + Oxygen <=> Glycine + 5,10-Methylenetetrahydrofolate + Hydrogen peroxide (R12967, EC 1.5.3.24). Catalysed by sarcosine oxidase, subunit alpha: BSQ44_02110, BSQ44_22265; sarcosine oxidase, subunit beta: BSQ44_02120, BSQ44_22280; sarcosine oxidase, subunit delta: BSQ44_02115; sarcosine oxidase, subunit gamma: BSQ44_02105, BSQ44_22260.
4. Glycine <=> L-Serine. Reaction R00945 (glyA), as in step 6 of module M00532.
5. L-Serine <=> Pyruvate. L-Serine <=> Pyruvate + Ammonia (R00220, EC 4.3.1.17, 4.3.1.19). Catalysed by L-serine dehydratase: BSQ44_14870, BSQ44_24690; threonine dehydratase: BSQ44_06185, BSQ44_08915.

Methylcitrate cycle (module M00982, partly present):
1. Oxaloacetate + Propanoyl-CoA <=> 2-Methylcitrate. Reaction R00931.
2. 2-Methylcitrate <=> 2-Methyl-trans-aconitate. Reaction R11263.
3. 2-Methyl-trans-aconitate <=> (Z)-But-2-ene-1,2,3-tricarboxylate. Reaction R11264.
4. (Z)-But-2-ene-1,2,3-tricarboxylate <=> (2S,3R)-3-Hydroxybutane-1,2,3-tricarboxylate. (2S,3R)-3-Hydroxybutane-1,2,3-tricarboxylate <=> (Z)-But-2-ene-1,2,3-tricarboxylate + H2O (R04425, EC 4.2.1.99). Catalysed by aconitate hydratase A / 2-methylisocitrate dehydratase: BSQ44_24670, BSQ44_25230.
5. (2S,3R)-3-Hydroxybutane-1,2,3-tricarboxylate <=> Succinate. (2S,3R)-3-Hydroxybutane-1,2,3-tricarboxylate <=> Pyruvate + Succinate (R00409, EC 4.1.3.30). Catalysed by isocitrate/methylisocitrate lyase: BSQ44_19460.
6. Succinate <=> Fumarate. Reaction R02164 (BSQ44_00705, BSQ44_00710, BSQ44_00695, BSQ44_00700), as in step 8 of module M00009.
7. Fumarate <=> (S)-Malate. Reaction R01082 (BSQ44_14065, BSQ44_09510, BSQ44_09715, BSQ44_09505, BSQ44_09710, BSQ44_19125), as in step 9 of module M00009.
8. (S)-Malate <=> Oxaloacetate. Reaction R00342 (BSQ44_00040), as in step 10 of module M00009.

Guanine ribonucleotide degradation, GMP => Urate (module M00959, partly present):
1. GMP <=> Guanosine. GMP + H2O <=> Guanosine + Orthophosphate (R01227, EC 3.1.3.5). Catalysed by 5'/3'-nucleotidase: BSQ44_14370.
2. Guanosine <=> Guanine. Guanosine + Orthophosphate <=> Guanine + alpha-D-Ribose 1-phosphate (R02147, EC 2.4.2.1). Catalysed by purine-nucleoside phosphorylase: BSQ44_02945; purine-nucleoside phosphorylase: BSQ44_12775; purine-nucleoside/S-methyl-5'-thioadenosine phosphorylase / adenosine deaminase: BSQ44_18360.
3. Guanine <=> Xanthine. Guanine + H2O <=> Xanthine + Ammonia (R01676, EC 3.5.4.3). Catalysed by guanine deaminase: BSQ44_22495.
4. Xanthine <=> Urate. Reaction R02103 (BSQ44_07605, BSQ44_02905, BSQ44_07595), as in step 7 of module M00958.
